Organism: Mus musculus
Category: Metabolite Pathway / Metabolic
Propagated by homology from PW027660

Summary:
A triglyceride (TG, triacylglycerol, TAG, or triacylglyceride) is an ester derived from glycerol and three fatty acids. Triglycerides are the main constituents of body fat in humans and other animals, as well as vegetable fat. They are also present in the blood to enable the bidirectional transference of adipose fat and blood glucose from the liver, and are a major component of human skin oils. (Wikipedia) De novo biosynthesis of triglycerides is also known as the phosphatidic acid pathway, and it is mainly associated with the liver and adipose tissue. All membrane-localized enzymes are coloured dark green in the image. First, dihydroxyacetone phosphate (or glycerone phosphate) from glycolysis is used by the cytosolic enzyme glycerol-3-phosphate dehydrogenase [NAD(+)] to synthesize sn-glycerol 3-phosphate. Second, the mitochondrial outer membrane enzyme glycerol-3-phosphate acyltransferase esterifies an acyl-group to the sn-1 position of sn-glycerol 3-phosphate to form 1-acyl-sn-glycerol 3-phosphate (lysophosphatidic acid or LPA). The next three steps are localized to the endoplasmic reticulum membrane. The enzyme 1-acyl-sn-glycerol-3-phosphate acyltransferase converts LPA into phosphatidic acid (1,2-diacyl-sn-glycerol 3-phosphate) by esterifying an acyl-group to the sn-2 position of the glycerol backbone. Next, magnesium-dependent phosphatidate phosphatase catalyzes the conversion of phosphatidic acid into diacylglycerol. Last, the enzyme diacylglycerol O-acyltransferase synthesizes triacylglycerol from diacylglycerol and a fatty acyl-CoA.

Reactions among these elements:
1. Dihydroxyacetone phosphate + NADH => Glycerol 3-phosphate + NAD; catalyst: Glycerol-3-phosphate dehydrogenase [NAD(+)], cytoplasmic (Gpd1)
2. Octanoyl-CoA + Glycerol 3-phosphate => Coenzyme A + LysoPA(8:0/0:0); catalyst: Glycerol-3-phosphate acyltransferase (Gpam)
3. LysoPA(8:0/0:0) + Docosanoyl-CoA => Coenzyme A + PA(8:0/22:0); catalyst: 1-Acyl-sn-glycerol-3-phosphate acyltransferase
4. PA(8:0/22:0) + Water => DG(8:0/22:0/0:0) + Phosphate; catalyst: Phosphatidate phosphatase
5. DG(8:0/22:0/0:0) + Pentadecanoyl-CoA => TG(8:0/22:0/15:0) + Coenzyme A; catalyst: Diacylglycerol O-acyltransferase

Proteins:
Glycerol-3-phosphate dehydrogenase [NAD(+)], cytoplasmic (Gpd1, P13707); Glycerol-3-phosphate dehydrogenase [NAD(+)], cytoplasmic (Gpd1, Q5DTS5); Glycerol-3-phosphate acyltransferase; 1-acyl-sn-glycerol-3-phosphate acyltransferase

Genes in the diagram:
Gpam, Agpat1, Lpin1, Dgat1

Metabolites:
Coenzyme A; DG(8:0/22:0/0:0); Dihydroxyacetone phosphate; Docosanoyl-CoA; Glycerol 3-phosphate; Hydrogen Ion; LysoPA(8:0/0:0); NAD; NADH; Octanoyl-CoA; PA(8:0/22:0); Pentadecanoyl-CoA; Phosphate; TG(8:0/22:0/15:0); Water

References:
PMID 3027100, PMID 3755721, PMID 3015943, PMID 1721057, PMID 16682971, PMID 16141072, PMID 9299423, PMID 14656967, PMID 15367102, PMID 11792863, PMID 11138012, PMID 9789033

Pathway: De Novo Triacylglycerol Biosynthesis TG(8:0/22:0/15:0) (SMP0139456, PW141124)